GCA_040096145.1 (dienerlab/2026_strain_course): di-trans,poly-cis-undecaprenyl phosphate biosynthesis
Organism: an organism or community that the file does not name
10 reactions and 5 genes.

- 7 Isopentenyldiphosphate + trans,trans,cis-Geranylgeranyl diphosphate -> 7 PPi + 7 H+ + Bactoprenyl diphosphate in the cytosol. (2E,6E)-farnesyl-diphosphate:isopentenyl-diphosphate cistransferase (adding 8 isopentenyl units) (EC 2.5.1.31), encoded by JBBMFH010000023_1_46.
- H2O + Bactoprenyl diphosphate -> Phosphate + 2 H+ + Undecaprenylphosphate in the cytosol. Undecaprenyl-diphosphate phosphohydrolase (EC 3.6.1.27), encoded by JBBMFH010000001_1_259 or JBBMFH010000009_1_82 or JBBMFH010000017_1_107 or JBBMFH010000039_1_25.
- 8 Isopentenyldiphosphate + Farnesyldiphosphate -> 8 PPi + 8 H+ + Bactoprenyl diphosphate in the cytosol. Undecaprenyl diphosphate synthase (EC 2.5.1.31), encoded by JBBMFH010000023_1_46.
- H+ + Isopentenyldiphosphate + trans,trans,cis-Geranylgeranyl diphosphate -> PPi + ditrans,dicis-Pentaprenyl diphosphate in the cytosol. trans,trans,cis-geranylgeranyl-diphosphate:isopentenyl-diphosphate (EC 2.5.1.31), encoded by JBBMFH010000023_1_46.
- Isopentenyldiphosphate + ditrans,dicis-Pentaprenyl diphosphate -> PPi + H+ + ditrans,tricis-Hexaprenyl diphosphate in the cytosol. ditrans,dicis-pentaprenyl-diphosphate:isopentenyl-diphosphate (EC 2.5.1.31), encoded by JBBMFH010000023_1_46.
- Isopentenyldiphosphate + ditrans,tricis-Hexaprenyl diphosphate -> PPi + H+ + ditrans,tetracis-Heptaprenyl diphosphate in the cytosol. ditrans,tricis-hexaprenyl-diphosphate:isopentenyl-diphosphate (EC 2.5.1.31), encoded by JBBMFH010000023_1_46.
- Isopentenyldiphosphate + ditrans,tetracis-Heptaprenyl diphosphate -> PPi + H+ + ditrans,pentacis-Octaprenyl diphosphate in the cytosol. ditrans,tetracis-heptaprenyl-diphosphate:isopentenyl-diphosphate (EC 2.5.1.31), encoded by JBBMFH010000023_1_46.
- Isopentenyldiphosphate + ditrans,pentacis-Octaprenyl diphosphate -> PPi + H+ + ditrans,hexacis-Nonaprenyl diphosphate in the cytosol. ditrans,pentacis-octaprenyl-diphosphate:isopentenyl-diphosphate (EC 2.5.1.31), encoded by JBBMFH010000023_1_46.
- Isopentenyldiphosphate + ditrans,hexacis-Nonaprenyl diphosphate -> PPi + 3 H+ + all trans Decaprenyl diphosphate in the cytosol. ditrans,hexacis-nonaprenyl-diphosphate:isopentenyl-diphosphate (EC 2.5.1.31), encoded by JBBMFH010000023_1_46.
- Isopentenyldiphosphate + all trans Decaprenyl diphosphate -> PPi + H+ + Bactoprenyl diphosphate in the cytosol. Di-trans-poly-cis-decaprenylcistransferase (EC 2.5.1.31), encoded by JBBMFH010000023_1_46.

Genes: JBBMFH010000001_1_259, JBBMFH010000009_1_82, JBBMFH010000017_1_107, JBBMFH010000039_1_25, JBBMFH010000023_1_46